One subsystem of paralleltestYl (jdtibochab/sensitivityAnalysis), a genome-scale metabolic model of Yarrowia lipolytica CLIB122: 6 reactions and 1 gene.

1. leukotriene A4 hydrolase
   H2O + LeuktrA4 c <=> (5S,6S)-di-HETE  (cytosol)
   Genes: YALI0F00396g

2. leukotriene A4 hydrolase
   H2O + LeuktrA4 c <=> (5S,6S)-di-HETE  (nucleus)
   Genes: YALI0F00396g

3. leukotriene A4 hydrolase
   H2O + LeuktrA4 c <=> Delta(6)-trans,Delta(8)-cis-leukotriene B4  (cytosol)
   Genes: YALI0F00396g

4. leukotriene A4 hydrolase
   H2O + LeuktrA4 c <=> Delta(6)-trans,Delta(8)-cis-leukotriene B4  (nucleus)
   Genes: YALI0F00396g

5. leukotriene A4 hydrolase
   H2O + LeuktrA4 c <=> LeuktrB4 c  (cytosol)
   Genes: YALI0F00396g

6. leukotriene A4 hydrolase
   H2O + LeuktrA4 c <=> LeuktrB4 c  (nucleus)
   Genes: YALI0F00396g

Subsystem: Arachidonic acid metabolism